Transport in Helicobacter pylori PMSS1
Subsystem of 1431450.3 (emmamglass/PATHGENN), a genome-scale metabolic model of Helicobacter pylori PMSS1. It holds 46 reactions.
The model file names no subsystems; reactions are grouped by the subsystem or pathway that their identifiers have in BiGG, VMH, KEGG or MetaCyc, so a group may be only a fragment of its pathway.

reaction | equation | compartment | EC | gene rule | PMID
adenosine transport via diffusion (extracellular to periplasm) | Adenosine [extracellular] <=> Adenosine [cytosol] | several | - | - | -
Fructose transport via PEP:Pyr PTS (f6p generating) | D-Fructose [extracellular] + Phosphoenolpyruvate [cytosol] => Pyruvate [cytosol] + D-fructose-6-phosphate [cytosol] | several | - | - | -
Oxaloacetate Decarboxylase (na pump) | 2 Na+ [extracellular] + Oxaloacetate [extracellular] + H+ [extracellular] <=> 2 Na+ [cytosol] + CO2 [cytosol] + Pyruvate [cytosol] | several | - | - | -
Cotransport of L-histidine and H+ | 2 H+ [extracellular] + 2 L-Histidine [extracellular] <=> 2 L-Histidine [cytosol] + 2 H+ [cytosol] | several | - | - | -
sulfate transport exchange via proton symport | Sulfite [extracellular] + H+ [extracellular] <=> H+ [cytosol] + Sulfite [cytosol] | several | - | - | -
Light_rxn_1 | 2 NADPH [cytosol] + O2 [cytosol] + 14 H+ [cytosol] => 2 H2O [extracellular] + 2 NADP [cytosol] + 12 H+ [extracellular] | several | - | - | -
Cotransport of L-methionine and H+ | 2 L-Methionine [extracellular] + 2 H+ [extracellular] <=> 2 L-Methionine [cytosol] + 2 H+ [cytosol] | several | - | - | -
ATP phosphohydrolase (polar-amino-acid-importing) | L-Tyrosine [extracellular] + H2O [extracellular] + ATP [cytosol] => ADP [cytosol] + Phosphate [cytosol] + H+ [cytosol] + L-Tyrosine [cytosol] | several | 3.6.3.21 | - | -
Cotransport of L-cysteine and H+ | 2 L-Cysteine [extracellular] + 2 H+ [extracellular] <=> 2 H+ [cytosol] + 2 L-Cysteine [cytosol] | several | - | - | -
Nonpolar-Amino-Acid-Transporting Atpase | L-Tryptophan [extracellular] + H2O [extracellular] + ATP [cytosol] => ADP [cytosol] + Phosphate [cytosol] + L-Tryptophan [cytosol] + H+ [cytosol] | several | 3.6.3.22 | - | -
Phosphate Transport In/Out Via Three Na+ Symporter | Phosphate [extracellular] + 3 Na+ [extracellular] <=> Phosphate [cytosol] + 3 Na+ [cytosol] | several | 2.A.58.-.- | - | -
Cotransport of L-phenylalanine and H+ | 2 L-Phenylalanine [extracellular] + 2 H+ [extracellular] <=> 2 L-Phenylalanine [cytosol] + 2 H+ [cytosol] | several | - | - | -
Riboflavin permease | Riboflavin [extracellular] <=> Riboflavin [cytosol] | several | - | - | -
Chloride/Proton Antiport | 2 Cl- [extracellular] + H+ [extracellular] <=> H+ [cytosol] + 2 Cl- [cytosol] | several | - | - | -
Light_rxn_2 | 3 ADP [cytosol] + 3 Phosphate [extracellular] + 14 H+ [extracellular] <=> 3 H2O [cytosol] + 3 ATP [cytosol] + 11 H+ [cytosol] | several | - | - | -
L-Valine Transport In Via Sodium Symport | L-Valine [extracellular] + Na+ [extracellular] <=> L-Valine [cytosol] + Na+ [cytosol] | several | - | - | -
Biotin ABC transporter | BIOT [extracellular] + H2O [extracellular] + ATP [cytosol] => ADP [cytosol] + Phosphate [cytosol] + H+ [cytosol] + BIOT [cytosol] | several | - | - | -
Na+/Proline-L Symporter | L-Proline [extracellular] + Na+ [extracellular] <=> L-Proline [cytosol] + Na+ [cytosol] | several | - | - | -
JM_Cre_733 | Oxaloacetate [extracellular] + H+ [extracellular] + Citrate [extracellular] <=> Oxaloacetate [cytosol] + H+ [cytosol] + Citrate [cytosol] | several | - | - | -
calcium efflux  via ABC system | H2O [extracellular] + ATP [cytosol] + Ca2+ [extracellular] <=> ADP [cytosol] + Phosphate [cytosol] + Ca2+ [cytosol] + H+ [cytosol] | several | 3.6.3.-, 3.6.3.8, 7.2.2.h | - | -
Pantothenate transport via diffusion (extracellular to periplasm) | PAN [extracellular] <=> PAN [cytosol] | several | - | - | -
Nicotinamide Transport | Nicotinamide [extracellular] <=> Nicotinamide [cytosol] | several | - | - | -
TRANS-RXN-227.cm | Citrulline [extracellular] <=> Citrulline [cytosol] | several | - | - | -
Vitamin B6 Transport (Plasma Membrane) | Pyridoxol [extracellular] <=> Pyridoxol [cytosol] | several | - | - | -
guanosine transport via diffusion (extracellular to periplasm) | Guanosine [extracellular] <=> Guanosine [cytosol] | several | - | - | -
Folate Transport (Plasma Membrane) | Folate [extracellular] <=> Folate [cytosol] | several | - | - | -
Rxnbwi-115367.Ce | Co2+ [extracellular] + H2O [extracellular] + ATP [cytosol] <=> ADP [cytosol] + Phosphate [cytosol] + H+ [cytosol] + Co2+ [cytosol] | several | - | - | -
Cotransport of L-leucine and H+ | 2 H+ [extracellular] + 2 L-Leucine [extracellular] <=> 2 H+ [cytosol] + 2 L-Leucine [cytosol] | several | - | - | -
Sulfite Reductase (methylmenaquinone) | 3 methymenaquinol 7 [extracellular] + Sulfite [extracellular] <=> 3 methylmenaquinone 7 [cytosol] + 3 H2O [cytosol] + H2S [cytosol] | several | - | - | -
Tetrathionate Reductase | Tetrathionate [extracellular] + methymenaquinol 7 [extracellular] <=> 2 H2S2O3 [cytosol] + methylmenaquinone 7 [cytosol] | several | - | - | -
deoxycytidine transport via diffusion (extracellular to periplasm) | Deoxycytidine [extracellular] <=> Deoxycytidine [cytosol] | several | - | - | -
L-threonine transport via diffusion (extracellular to periplasm) | L-Threonine [extracellular] <=> L-Threonine [cytosol] | several | - | - | -
Nitrogen exchange, diffusion | N2 [extracellular] <=> N2 [cytosol] | several | - | - | -
Thiamine Transport Via Abc System | Thiamin [extracellular] + H2O [extracellular] + ATP [cytosol] => ADP [cytosol] + Phosphate [cytosol] + H+ [cytosol] + Thiamin [cytosol] | several | 7.6.2.p | - | -
Abc-Type Manganese Permease Complex | Mn2+ [extracellular] + H2O [extracellular] + ATP [cytosol] <=> Mn2+ [cytosol] + ADP [cytosol] + Phosphate [cytosol] + H+ [cytosol] | several | 3.6.3.35, 3.A.1.15.-, 7.2.2.c | - | -
Nonpolar-Amino-Acid-Transporting Atpase | L-Proline [extracellular] + H2O [extracellular] + ATP [cytosol] => ADP [cytosol] + Phosphate [cytosol] + H+ [cytosol] + L-Proline [cytosol] | several | 3.6.3.22 | - | -
Mg2+-Importing Atpase | H2O [extracellular] + ATP [cytosol] + Mg [extracellular] => ADP [cytosol] + Phosphate [cytosol] + H+ [cytosol] + Mg [cytosol] | several | 3.6.3.2, 7.2.2.m | - | -
Asparagine/Na+ symporter | L-Asparagine [extracellular] + Na+ [extracellular] <=> L-Asparagine [cytosol] + Na+ [cytosol] | several | - | - | -
sodium independent glutamine/arginine exchange | L-Arginine [extracellular] + L-Glutamine [extracellular] <=> L-Arginine [cytosol] + L-Glutamine [cytosol] | several | - | - | -
Cotransport of L-glycine and H+ | 2 Glycine [extracellular] + 2 H+ [extracellular] <=> 2 Glycine [cytosol] + 2 H+ [cytosol] | several | - | - | -
D-Glucose Transport Via Pep:Pyr Pts | D-Glucose [extracellular] + Phosphoenolpyruvate [cytosol] => Pyruvate [cytosol] + D-glucose-6-phosphate [cytosol] | several | - | - | -
Cotransport of L-serine and H+ | 2 L-Serine [extracellular] + 2 H+ [extracellular] <=> 2 L-Serine [cytosol] + 2 H+ [cytosol] | several | - | - | -
Atp Phosphohydrolase (Polar-Amino-Acid-Importing) | L-Lysine [extracellular] + H2O [extracellular] + ATP [cytosol] => ADP [cytosol] + Phosphate [cytosol] + L-Lysine [cytosol] + H+ [cytosol] | several | 3.6.3.21 | - | -
Cotransport of L-alanine and H+ | 2 L-Alanine [extracellular] + 2 H+ [extracellular] <=> 2 L-Alanine [cytosol] + 2 H+ [cytosol] | several | - | - | -
aspartate-glutamate peroxisomal shuttle | L-Glutamate [extracellular] + L-Aspartate [extracellular] <=> L-Glutamate [cytosol] + L-Aspartate [cytosol] | several | - | - | -
Nonpolar-Amino-Acid-Transporting Atpase | L-Isoleucine [extracellular] + H2O [extracellular] + ATP [cytosol] => ADP [cytosol] + Phosphate [cytosol] + H+ [cytosol] + L-Isoleucine [cytosol] | several | 3.6.3.22 | - | -